One subsystem of KBase model GCF_000092105.1, a genome-scale metabolic model of Planctopirus limnophila DSM 3776: 5 reactions and 4 genes.
The model file names no subsystems; reactions are grouped by the subsystem or pathway that their identifiers have in BiGG, VMH, KEGG or MetaCyc, so a group may be only a fragment of its pathway.

1. glycine oxidase, EC 1.4.3.19
   Glycine -> 3 H+ + Iminoglycine  (cytosol)
   Genes: PLIM_RS11180

2. 1-Deoxy-D-xylulose-5-phosphate pyruvate-lyase (carboxylating), EC 2.2.1.7
   Pyruvate + H+ + Glyceraldehyde3-phosphate -> CO2 + 1-deoxy-D-xylulose5-phosphate  (cytosol)
   Genes: PLIM_RS12570

3. ATP:4-amino-2-methyl-5-phosphomethylpyrimidine phosphotransferase, EC 2.7.4.7
   ATP + H+ + 4-Amino-5-phosphomethyl-2-methylpyrimidine -> ADP + 4-Amino-2-methyl-5-diphosphomethylpyrimidine  (cytosol)

4. 2-methyl-4-amino-5-hydroxymethylpyrimidine-diphosphate:4-methyl-5-(2-phosphoethyl)-thiazole 2-methyl-4-aminopyridine-5-methenyltransferase, EC 2.5.1.3
   4-Methyl-5--2-phosphoethyl-thiazole + 4-Amino-2-methyl-5-diphosphomethylpyrimidine <-> PPi + Thiamine phosphate  (cytosol)
   Genes: PLIM_RS03215

5. ATP:thiamin-phosphate phosphotransferase, EC 2.7.4.16
   ATP + H+ + Thiamine phosphate <-> ADP + TPP  (cytosol)
   Genes: PLIM_RS06430

Subsystem: Thiamine metabolism